AGORA2 Ruminococcaceae nov ERR1022443: Glutamate metabolism
Organism: Ruminococcaceae nov ERR1022443
5 reactions and 8 genes.

reaction | equation | compartment | EC | gene rule | PMID
glutamate racemase | D-Glutamate <-> L-glutamate | cytosol | 5.1.1.3 | ERR1022443.contigs.RAST.CDS.3067 | -
Glutamine Synthetase | ATP + L-glutamate + Ammonium -> ADP + L-glutamine + proton + hydrogenphosphate | cytosol | 6.3.1.2 | ERR1022443.contigs.RAST.CDS.1499 or (ERR1022443.contigs.RAST.CDS.2804 or ERR1022443.contigs.RAST.CDS.1505) | -
glutaminase | L-glutamine + Water -> L-glutamate + Ammonium | cytosol | 1.4.1.13, 1.4.7.1, 3.5.1.2, 3.5.1.38, 4.3.3.6, 6.3.4.2, 6.3.5.2, 6.3.5.4, 6.3.5.5 | ERR1022443.contigs.RAST.CDS.2510 | -
glutamate dehydrogenase (NADP) | L-glutamate + Water + Nicotinamide adenine dinucleotide phosphate <-> 2-Oxoglutarate + proton + Nicotinamide adenine dinucleotide phosphate - reduced + Ammonium | cytosol | 1.4.1.4 | ERR1022443.contigs.RAST.CDS.1498 | -
L-Glutamate:NADP+ oxidoreductase (transaminating) | 2 L-glutamate + Nicotinamide adenine dinucleotide phosphate <-> 2-Oxoglutarate + L-glutamine + proton + Nicotinamide adenine dinucleotide phosphate - reduced | cytosol | 1.4.1.13 | ERR1022443.contigs.RAST.CDS.1501 and ERR1022443.contigs.RAST.CDS.1276 | -

Genes: ERR1022443.contigs.RAST.CDS.1499, ERR1022443.contigs.RAST.CDS.2804, ERR1022443.contigs.RAST.CDS.1505, ERR1022443.contigs.RAST.CDS.1498, ERR1022443.contigs.RAST.CDS.2510, ERR1022443.contigs.RAST.CDS.1501, ERR1022443.contigs.RAST.CDS.1276, ERR1022443.contigs.RAST.CDS.3067